Glutathione metabolism in an organism or community that the file does not name
Subsystem of iPiccel954 (pnnl/p_celeri_GEM), a genome-scale metabolic model of an organism or community that the file does not name. It holds 6 reactions and 4 genes.

1. AMP,sulfite:glutathione-disulfide oxidoreductase (adenosine-5'-phosphosulfate-forming), chloroplast (GTHAMPORh), EC 1.8.4.9
   AMP + Oxidized glutathione + HSO3 <=> Adenosine 5'-phosphosulfate + 2 Reduced glutathione  (chloroplast)
   Genes: GENE4068393

2. glutathione:protein-disulfide_oxidoreductase (GTHPDSOR), EC 1.8.4.2
   Oxidized glutathione + Protein dithiol <=> 2 Reduced glutathione + Protein disulfide  (chloroplast)

3. AMP,sulfite:glutathione-disulfide oxidoreductase (adenosine-5'-phosphosulfate-forming), cytosol (GTHAMPOR), EC 1.8.4.9
   AMP + Oxidized glutathione + HSO3 <=> Adenosine 5'-phosphosulfate + 2 Reduced glutathione  (cytosol)
   Genes: GENE4068393

4. glutathione:hydrogen-peroxide_oxidoreductase (GTHP), EC 1.11.1.9
   2 Reduced glutathione + Hydrogen peroxide => Oxidized glutathione + 2 H2O  (cytosol)
   Genes: GENE4064411 or GENE4072860 or GENE4064411 or GENE4072860 or GENE4072860 or GENE4063158

5. AMP,sulfite:glutathione-disulfide oxidoreductase (adenosine-5'-phosphosulfate-forming), mitochondria (GTHAMPORm), EC 1.8.4.9
   AMP + Oxidized glutathione + HSO3 <=> Adenosine 5'-phosphosulfate + 2 Reduced glutathione  (mitochondrion)
   Genes: GENE4068393

6. Glutathione peroxidase mitochondria (GTHPm), EC 1.11.1.9
   2 Reduced glutathione + Hydrogen peroxide => Oxidized glutathione + 2 H2O  (mitochondrion)